gamma-resorcylate degradation II in Roseicyclus elongatus
Subsystem of Roseibacterium-elongatum (paromita98/RECONSTRUCTION-OF-GENOME-SCALE-METABOLIC-MODEL), a genome-scale metabolic model of Roseicyclus elongatus. It holds 3 reactions and 6 genes.

1. 3-oxoadipate:NAD+ oxidoreductase, EC 1.3.1.32
   H+ + NADH + Maleylacetate -> NAD + 3-Oxoadipate  (cytosol)
   Genes: NZ_CP004372_1_1262262_1260847 or NZ_CP004372_1_1632638_1631514 or NZ_CP004372_1_2198498_2197077 or NZ_CP004372_1_3537424_3536006 or NZ_CP004372_1_561563_560139 or NZ_CP004372_1_776110_774680

2. 3-oxoadipate:NADP+ oxidoreductase, EC 1.3.1.32
   H+ + NADPH + Maleylacetate -> NADP + 3-Oxoadipate  (cytosol)
   Genes: NZ_CP004372_1_1262262_1260847 or NZ_CP004372_1_1632638_1631514 or NZ_CP004372_1_2198498_2197077 or NZ_CP004372_1_3537424_3536006 or NZ_CP004372_1_561563_560139 or NZ_CP004372_1_776110_774680

3. maleylacetate reductase, EC 1.3.1.32
   H+ + NADH + 5-Methylmaleylacetate -> NAD + 2-Methyl-3-oxoadipate  (cytosol)
   Genes: NZ_CP004372_1_1262262_1260847 or NZ_CP004372_1_1632638_1631514 or NZ_CP004372_1_2198498_2197077 or NZ_CP004372_1_3537424_3536006 or NZ_CP004372_1_561563_560139 or NZ_CP004372_1_776110_774680

Genes: NZ_CP004372_1_1262262_1260847, NZ_CP004372_1_1632638_1631514, NZ_CP004372_1_2198498_2197077, NZ_CP004372_1_3537424_3536006, NZ_CP004372_1_561563_560139, NZ_CP004372_1_776110_774680